Sulfur relay system - Staphylococcus aureus subsp. aureus Mu50 (MRSA/VISA)
KEGG pathway sav04122
Organism: Staphylococcus aureus subsp. aureus Mu50 (MRSA/VISA) (Prokaryotes > Bacteria > Bacilli > Staphylococcus)
Derived from the reference map by orthology, which does not show that the pathway is active here.
Class: Genetic Information Processing > Folding, sorting and degradation

Ubiquitin and ubiquitin-like proteins (Ubls) are signalling messengers that control many cellular functions, such as cell proliferation, apoptosis, and DNA repair. It is suggested that Ub-protein modification evolved from prokaryotic sulfurtransfer systems. Molybdenum cofactor (Moco) and thiamin are sulfur-containing cofactors whose biosynthesis includes a key sulfur transfer step that uses unique sulfur carrier proteins, MoaD and ThiS. Ubiquitin, MoaD, and ThiS are all structurally related proteins whose C-termini are activated through adenylation by homologous E1-like enzymes. s2T biosynthesis may share similar chemistry with Moco and thiamin synthesis. In Saccharomyces cerevisiae, Urm1 and Uba4 function as part of a ubl protein conjugation system, though they have sequence homology to bacterial sulfur-transfer enzymes and the ability to function in sulfur transfer.

Interactions and regulation (reference wiring, genes placed by orthology)
* Key: -> activation, -| inhibition, => induced expression, =| repressed expression, --- binding, -+- dissociation, ..> indirect effect, -/- lost interaction, ... state change.
* moaD --- moeB
* moaD -> moaE
* SAV1622 [iscS]/SAV1716 [iscS] -> moeB
* SAV1622 [iscS]/SAV1716 [iscS] -> SAV1715 [thiI]

Genes
* SAV1622: iron-sulfur cofactor synthesis protein homolog [K04487; EC 2.8.1.7]
* SAV1716: similar to iron-sulfur cofactor synthesis protein nifZ [K04487; EC 2.8.1.7]
* SAV1621: tRNA-methyltransferase [K00566; EC 2.8.1.13]
* moaE (SAV2271): molybdopterin converting factor [K03635; EC 2.8.1.12]
* moaA (SAV2268): molybdenum cofactor biosynthesis protein A [K03639; EC 4.1.99.22]
* moaD (SAV2270): probable molybdopterin synthase small subunit [K03636]
* moeB (SAV2276): molybdopterin biosynthesis protein [K21029; EC 2.7.7.80]
* moaC (SAV2274): molybdenum cofactor biosynthesis protein C [K03637; EC 4.6.1.17]
* moaB (SAV2275): molybdopterin precursor biosynthesis [K03638; EC 2.7.7.75]
* SAV1715: probable thiamine biosynthesis protein [K03151; EC 2.8.1.4]
